A KEGG organism pathway
Organism: Ruania alkalisoli (Prokaryotes > Bacteria > Actinomycetota > Ruania)
The steps and any description are KEGG's general ones. This genome's genes are matched to them by orthology.

Reaction sequence 1 (genes listed for only part of it)
1. Sulfate => Adenylyl sulfate. ATP + Sulfate <=> Diphosphate + Adenylyl sulfate (R00529, EC 2.7.7.4). Catalysed by sulfate adenylyltransferase subunit 1: IM660_16390; sulfate adenylyltransferase subunit 2: IM660_16385.
2. Adenylyl sulfate => 3'-Phosphoadenylyl sulfate. Reaction R00509. No gene is listed for this step.
3. 3'-Phosphoadenylyl sulfate => Sulfite. Thioredoxin + 3'-Phosphoadenylyl sulfate <=> Thioredoxin disulfide + Sulfite + Adenosine 3',5'-bisphosphate (R02021, EC 1.8.4.8). Catalysed by phosphoadenosine phosphosulfate reductase: IM660_16380.
4. Sulfite => Hydrogen sulfide. Hydrogen sulfide + 6 Oxidized ferredoxin + 3 H2O <=> Sulfite + 6 Reduced ferredoxin + 6 H+ (R00859, EC 1.8.7.1). Catalysed by sulfite reductase (ferredoxin): IM660_16375.

Further reactions
Hydrogen sulfide => L-Cysteine. O-Acetyl-L-serine + Hydrogen sulfide <=> L-Cysteine + Acetate (R00897, EC 2.5.1.47). Catalysed by cysteine synthase: cysK (IM660_07015), IM660_15885.

Other genes on the map
IM660_06920: DoxX family protein [K16937; EC 1.8.5.2]

Name of this pathway: Sulfur cycle - Ruania alkalisoli
KEGG pathway halt01320
Class: Pathway map

Sulfur is one of the six most common chemical elements CHNOPS that constitute living organisms. This map shows a biogeochemical cycle of sulfur compounds and how different microorganisms are responsible for chemical transformations under different environments including atmospheric, hydrospheric and lithospheric environments. Details of chemical reactions and responsible enzymes are shown in map00920 for Sulfur metabolism. Here chemical transformations are represented by KEGG modules, including sulfur reduction from elemental sulfur to hydrogen sulfide by sulfur-reducing bacteria and archaea, sulfide oxidation from hydrogen sulfide to elemental sulfur by sulfur-oxidizing phototrophs, sulfur oxidataion from thiosulfate to sulfate by sulfur-oxidizing chemotrophs, dissimilatory sulfate reduction by sulfate-reducing bacteria and archaea, and assimilatory sulfate reduction by both prokaryotes and eukaryotes excluding animals.

Modules complete in this genome
Cysteine biosynthesis, serine => cysteine (M00021)
